Leptospira_interrogans_serovar_Lai_str._56601_SEED_model (yw595/SEED): genome-scale metabolic model of Leptospira interrogans serovar Lai str. 56601
File Seed189518.1.xml in the GitHub repository yw595/SEED.

The model has 818 reactions, 912 metabolites and 542 genes. Metabolites by compartment: cytosol 809, extracellular 103.

Subsystems (reactions, genes):
- Reactions with no subsystem: 367, 146
- Exchange and demand reactions: 52, 0
- Coenzyme B12 biosynthesis: 22, 13
- Folate Biosynthesis: 17, 9
- Methionine Biosynthesis: 17, 13
- pyrimidine conversions: 14, 6
- TCA Cycle: 14, 16
- Branched-Chain Amino Acid Biosynthesis: 13, 13
- Heme and Siroheme Biosynthesis: 13, 11
- De Novo Purine Biosynthesis: 12, 14
- Purine conversions: 12, 9
- Fatty Acid Biosynthesis FASII: 10, 7
- KDO2-Lipid A biosynthesis: 10, 11
- Tryptophan synthesis: 9, 8
- Mevalonate Branch of Isoprenoid Biosynthesis: 9, 7
- Histidine Biosynthesis: 8, 9
- n-Phenylalkanoic acid degradation: 8, 6
- Riboflavin, FMN and FAD metabolism: 8, 6
- Coenzyme A Biosynthesis: 8, 9
- Common Pathway For Synthesis of Aromatic Compounds (DAHP synthase to chorismate): 7, 8
- Arginine Biosynthesis: 7, 6
- Cobalamin synthesis: 6, 7
- Methionine Salvage: 6, 5
- Glycolysis and Gluconeogenesis: 6, 6
- Pyridoxin (Vitamin B6) Biosynthesis: 6, 5
- Glycerol and Glycerol-3-phosphate Uptake and Utilization: 6, 7
- NAD and NADP cofactor biosynthesis global: 6, 5
- Thiamin biosynthesis: 6, 5
- Pterin biosynthesis: 5, 2
- Leucine Degradation and HMG-CoA Metabolism: 5, 7
- Lysine Biosynthesis DAP Pathway: 5, 5
- Pentose phosphate pathway: 4, 6
- dTDP-rhamnose synthesis: 4, 7
- Ubiquinone Biosynthesis: 4, 7
- Isoleucine degradation: 4, 10
- Pyruvate metabolism II: acetyl-CoA, acetogenesis from pyruvate: 4, 5
- Sialic Acid Metabolism: 4, 4
- Threonine and Homoserine Biosynthesis: 4, 4
- Inorganic Sulfur Assimilation: 4, 4
- Proline Synthesis: 4, 3
- Biotin biosynthesis: 4, 4
- Formaldehyde assimilation: Ribulose monophosphate pathway: 4, 3
- Glutamine, Glutamate, Aspartate and Asparagine Biosynthesis: 4, 4
- LOS core oligosaccharide biosynthesis: 4, 5
- Alanine biosynthesis: 3, 3
- Isoprenoid Biosynthesis: 3, 2
- Pyruvate metabolism I: anaplerotic reactions, PEP: 3, 4
- Glycine cleavage system: 3, 5
- Phenylalanine and Tyrosine Branches from Chorismate: 3, 1
- Sucrose Metabolism: 3, 2
- MLST: 3, 2
- Macromolecule biosynthesis: 3, 100
- Butanol Biosynthesis: 2, 7
- Lactose and Galactose Uptake and Utilization: 2, 2
- Carotenoids: 2, 2
- Serine Biosynthesis: 2, 3
- Mannose Metabolism: 2, 2
- Polyamine Metabolism: 2, 3
- Methylcitrate cycle: 2, 1
- Glutathione synthesis: 2, 2
- Glycerolipid and Glycerophospholipid Metabolism in Bacteria: 2, 2
- Methylglyoxal Metabolism: 2, 2
- Propionyl-CoA to Succinyl-CoA Module: 2, 5
- CMP-N-acetylneuraminate Biosynthesis: 1, 1
- Teichoic and lipoteichoic acids biosynthesis: 1, 1
- Chitin and N-acetylglucosamine utilization: 1, 1
- Methicillin resistance in Staphylococci: 1, 1
- D-ribose utilization: 1, 1
- Lysine degradation: 1, 2
- Colanic acid biosynthesis: 1, 1
- Nudix proteins (nucleoside triphosphate hydrolases): 1, 2
- Valine degradation: 1, 5
- N-linked Glycosylation in Bacteria: 1, 4
- Protein Acetylation and Deacetylation in Bacteria: 1, 1
- Phenylalanine synthesis: 1, 1
- Protection from Reactive Oxygen Species: 1, 1
- D-galactarate, D-glucarate and D-glycerate catabolism: 1, 1
- One-carbon metabolism by tetrahydropterines: 1, 1
- Sucrose utilization: 1, 1
- Calvin-Benson cycle: 1, 1
- Serine-glyoxylate cycle: 1, 1
- Menaquinone and Phylloquinone Biosynthesis: 1, 2
- tRNA processing: 1, 3
- Fermentations: Mixed acid: 1, 1
- Glu-tRNA(Gln) transamidation: 1, 1
- Entner-Doudoroff Pathway: 1, 1
- Terminal cytochrome C oxidases: 1, 4
- Chorismate Synthesis: 1, 2
- tRNA modification Archaea Henri: 1, 1

Biomass reaction Biomass: 34.7965 H2O + 40.1701 ATP + 0.00556904 NAD + 0.00556904 NADP + 0.00556904 CoA + 0.00556904 FAD + 0.00556904 Pyridoxal phosphate + 0.00556904 S-Adenosyl-L-methionine + 0.256013 L-Glutamate + 0.00556904 Mn2+ + 0.595803 Glycine + 0.00556904 Zn2+ + 0.500058 L-Alanine + 0.209101 GTP + 0.333546 L-Lysine + 0.234679 L-Aspartate + 0.00556904 Sulfate + 0.288275 L-Arginine + 0.129877 CTP + 0.256013 L-Glutamine + 0.209702 L-Serine + 0.00556904 Cu2+ + 0.149341 L-Methionine + 0.140267 UTP + 0.00556904 Ca2+ + 0.0551573 L-Tryptophan + 0.180562 L-Phenylalanine + 0.134251 L-Tyrosine + 0.0889802 L-Cysteine + 0.00556904 Cl- + 0.438657 L-Leucine + 0.015269 dATP + 0.0926226 L-Histidine + 0.215426 L-Proline + 0.234679 L-Asparagine + 0.00556904 Co2+ + 0.411598 L-Valine + 0.246647 L-Threonine + 0.00556904 Calomide + 0.00556904 K+ + 0.00556904 Riboflavin + 0.00822746 dGTP + 0.00556904 Mg_Mg + 0.00556904 Spermidine + 0.282551 L-Isoleucine + 0.00822746 dCTP + 0.015269 TTP + 0.0290879 Bactoprenyl diphosphate + 0.00556904 Fe2+ + 0.00556904 fe3 + 0.00556904 ACP + 0.00556904 2-Demethylmenaquinone 8 + 0.0290879 core oligosaccharide lipid A + 0.00556904 Menaquinone 8 + 0.0290879 Peptidoglycan polymer (n subunits) + Protein biosynthesis + DNA replication + RNA transcription => 40 ADP + 39.9944 Phosphate + 0.60239 PPi + 40 H+ + 0.00556904 Dimethylbenzimidazole + 0.00556904 Cobinamide + Biomass + 0.00556904 apo-ACP + 0.0290879 Peptidoglycan polymer (n-1 subunits)